Fructose and mannose metabolism in Legionella pneumophila (strain Lens)
Subsystem of Path2Models BMID000000140486, a genome-scale metabolic model of Legionella pneumophila (strain Lens). It holds 11 reactions and 6 genes.
The model assigns no subsystems; reactions are grouped by the KEGG pathway of their KEGG reaction, so a group may be only a fragment of its pathway. Arrows are two-way because the pipeline did not curate directions.

1. D-fructose-1,6-bisphosphate D-glyceraldehyde-3-phosphate-lyase (glycerone-phosphate-forming) (MNXR2184_i), EC 4.1.2.13
   D-fructofuranose 1,6-bisphosphate(4-) ⇌ D-glyceraldehyde 3-phosphate + glycerone phosphate  (intracellular)
   Genes: lpl0511
   KEGG R01068, R01070

2. D-glyceraldehyde-3-phosphate aldose-ketose-isomerase (MNXR5115_i), EC 5.3.1.1
   glycerone phosphate ⇌ D-glyceraldehyde 3-phosphate  (intracellular)
   Genes: lpl2707
   KEGG R01015

3. D-Fructose 1-phosphate D-glyceraldehyde-3-phosphate-lyase (MNXR2185_i), EC 4.1.2.13
   D-glyceraldehyde + glycerone phosphate ⇌ D-fructofuranose 1-phosphate(2-)  (intracellular)
   Genes: lpl0511
   KEGG R02568

4. ATP:D-fructose-6-phosphate 1-phosphotransferase (MNXR39694_i), EC 2.7.1.11
   H(+) + D-fructofuranose 1,6-bisphosphate(4-) + ADP ⇌ ATP + beta-D-fructofuranose 6-phosphate(2-)  (intracellular)
   Genes: lpl1877
   KEGG R00756, R04779

5. D-mannose-6-phosphate aldose-ketose-isomerase (MNXR35641_i), EC 5.3.1.8
   beta-D-fructofuranose 6-phosphate(2-) ⇌ D-mannopyranose 6-phosphate(2-)  (intracellular)
   Genes: lpl2800
   KEGG R00772, R01819

6. D-mannose 6-phosphate 1,6-phosphomutase (MNXR4351_i), EC 5.4.2.8
   alpha-D-mannose 1-phosphate(2-) ⇌ D-mannopyranose 6-phosphate(2-)  (intracellular)
   Genes: lpl2406
   KEGG R01818

7. D-Fructose-1,6-bisphosphate 1-phosphohydrolase (MNXR39683_i), EC 3.1.3.11
   H2O + D-fructofuranose 1,6-bisphosphate(4-) ⇌ beta-D-fructofuranose 6-phosphate(2-) + phosphate  (intracellular)
   Genes: lpl1877
   KEGG R00762, R04780

8. diphosphate:D-fructose-6-phosphate 1-phosphotransferase (MNXR39690_i), EC 2.7.1.90
   H(+) + D-fructofuranose 1,6-bisphosphate(4-) + phosphate ⇌ diphosphate(3-) + beta-D-fructofuranose 6-phosphate(2-)  (intracellular)
   Genes: lpl1877
   KEGG R00764, R02073

9. GTP:alpha-D-mannose-1-phosphate guanylyltransferase (MNXR3412_i), EC 2.7.7.13
   H(+) + GTP + alpha-D-mannose 1-phosphate(2-) ⇌ diphosphate(3-) + GDP-alpha-D-mannose  (intracellular)
   Genes: lpl2800
   KEGG R00885

10. GDP:D-mannose-1-phosphate guanylyltransferase (MNXR55693_i), EC 2.7.7.22
   H(+) + GDP-alpha-D-mannose + phosphate ⇌ H(+) + GDP(2-) + alpha-D-mannose 1-phosphate(2-)  (intracellular)
   Genes: lpl2800
   KEGG R00883

11. R03234 (MNXR59462_i), EC 1.1.1.-
   H(+) + NADPH + L-sorbose 1-phosphate ⇌ D-glucitol 6-phosphate + NADP(+)  (intracellular)
   Genes: lpl2176
   KEGG R03234